A KEGG organism pathway
Organism: Haemophilus influenzae KR494 (serotype f) (Prokaryotes > Bacteria > other Gammaproteobacteria > Haemophilus)
Genes are placed on KEGG's reference pathway by orthology. The organism may not use every step.

Reaction sequence 1
1) Pyruvate + Thiamin diphosphate => 2-(alpha-Hydroxyethyl)thiamine diphosphate. Pyruvate + Thiamin diphosphate <=> 2-(alpha-Hydroxyethyl)thiamine diphosphate + CO2 (R00014, EC 1.2.4.1). Catalysed by pyruvate dehydrogenase E1 component: aceE (HifGL_000938).
2) 2-(alpha-Hydroxyethyl)thiamine diphosphate + Enzyme N6-(lipoyl)lysine <=> [Dihydrolipoyllysine-residue acetyltransferase] S-acetyldihydrolipoyllysine + Thiamin diphosphate (R03270, EC 1.2.4.1). Catalysed by pyruvate dehydrogenase E1 component: aceE.
3) [Dihydrolipoyllysine-residue acetyltransferase] S-acetyldihydrolipoyllysine => Acetyl-CoA + Enzyme N6-(dihydrolipoyl)lysine. Acetyl-CoA + Enzyme N6-(dihydrolipoyl)lysine <=> CoA + [Dihydrolipoyllysine-residue acetyltransferase] S-acetyldihydrolipoyllysine (R02569, EC 2.3.1.12). Catalysed by pyruvate dehydrogenase E2 component (dihydrolipoyllysine-residue acetyltransferase): aceF (HifGL_000937).
* Alternative to steps 1-3: Pyruvate => Acetyl-CoA. Pyruvate + CoA + NAD+ <=> Acetyl-CoA + CO2 + NADH + H+ (R00209, EC 1.2.1.104). Catalysed by pyruvate dehydrogenase E1 component: aceE; dihydrolipoyl dehydrogenase: lpdA (HifGL_000936); pyruvate dehydrogenase E2 component (dihydrolipoyllysine-residue acetyltransferase): aceF.
4) Enzyme N6-(dihydrolipoyl)lysine <=> Enzyme N6-(lipoyl)lysine. Enzyme N6-(dihydrolipoyl)lysine + NAD+ <=> Enzyme N6-(lipoyl)lysine + NADH + H+ (R07618, EC 1.8.1.4). Catalysed by dihydrolipoyl dehydrogenase: lpdA.

Reaction sequence 2
1) Octanoyl-[acp] => [Lipoyl-carrier protein E2]-N6-octanoyl-L-lysine. Octanoyl-[acp] + Lipoyl-carrier protein E2 <=> [Lipoyl-carrier protein E2]-N6-octanoyl-L-lysine + Acyl-carrier protein (R12427, EC 2.3.1.181). Catalysed by lipoyl(octanoyl) transferase: lipB (HifGL_001525).
2) [Lipoyl-carrier protein E2]-N6-octanoyl-L-lysine => Enzyme N6-(dihydrolipoyl)lysine. [Lipoyl-carrier protein E2]-N6-octanoyl-L-lysine + [Fe-S] cluster scaffold protein carrying a [4Fe-4S]2+ cluster + 2 S-Adenosyl-L-methionine + 2 Reduced [2Fe-2S] ferredoxin + 8 H+ <=> Enzyme N6-(dihydrolipoyl)lysine + [Fe-S] cluster scaffold protein + 2 Hydrogen sulfide + 4 Fe2+ + 2 L-Methionine + 2 5'-Deoxyadenosine + 2 Oxidized [2Fe-2S] ferredoxin (R12423, EC 2.8.1.8). Catalysed by lipoyl synthase: lipA (HifGL_001524).
3) From the substrate of step 1: Octanoyl-[acp] => [Glycine cleavage system H]-N6-octanoyl-L-lysine. Octanoyl-[acp] + Glycine cleavage system H <=> [Glycine cleavage system H]-N6-octanoyl-L-lysine + Acyl-carrier protein (R12428, EC 2.3.1.181). Catalysed by lipoyl(octanoyl) transferase: lipB.
4) [Glycine cleavage system H]-N6-octanoyl-L-lysine => Dihydrolipoylprotein. [Glycine cleavage system H]-N6-octanoyl-L-lysine + [Fe-S] cluster scaffold protein carrying a [4Fe-4S]2+ cluster + 2 S-Adenosyl-L-methionine + 2 Reduced [2Fe-2S] ferredoxin + 8 H+ <=> Dihydrolipoylprotein + [Fe-S] cluster scaffold protein + 2 Hydrogen sulfide + 4 Fe2+ + 2 L-Methionine + 2 5'-Deoxyadenosine + 2 Oxidized [2Fe-2S] ferredoxin (R12424, EC 2.8.1.8). Catalysed by lipoyl synthase: lipA.

Further reactions
* Dihydrolipoylprotein <=> Lipoylprotein. Dihydrolipoylprotein + NAD+ <=> Lipoylprotein + NADH + H+ (R03815, EC 1.8.1.4). Catalysed by dihydrolipoyl dehydrogenase: lpdA.
* 2-Oxoglutarate + Thiamin diphosphate => 3-Carboxy-1-hydroxypropyl-ThPP. 2-Oxoglutarate + Thiamin diphosphate <=> 3-Carboxy-1-hydroxypropyl-ThPP + CO2 (R00621, EC 1.2.4.2). Catalysed by 2-oxoglutarate dehydrogenase E1 component: sucA (HifGL_001327).
* 3-Carboxy-1-hydroxypropyl-ThPP + Enzyme N6-(lipoyl)lysine <=> [Dihydrolipoyllysine-residue succinyltransferase] S-succinyldihydrolipoyllysine + Thiamin diphosphate (R03316, EC 1.2.4.2). Catalysed by 2-oxoglutarate dehydrogenase E1 component: sucA.
* [Dihydrolipoyllysine-residue succinyltransferase] S-glutaryldihydrolipoyllysine => Enzyme N6-(dihydrolipoyl)lysine + Glutaryl-CoA. Glutaryl-CoA + Enzyme N6-(dihydrolipoyl)lysine <=> CoA + [Dihydrolipoyllysine-residue succinyltransferase] S-glutaryldihydrolipoyllysine (R02571, EC 2.3.1.61). Catalysed by 2-oxoglutarate dehydrogenase E2 component (dihydrolipoamide succinyltransferase): sucB (HifGL_001326).
* [Dihydrolipoyllysine-residue succinyltransferase] S-succinyldihydrolipoyllysine => Succinyl-CoA + Enzyme N6-(dihydrolipoyl)lysine. Succinyl-CoA + Enzyme N6-(dihydrolipoyl)lysine <=> CoA + [Dihydrolipoyllysine-residue succinyltransferase] S-succinyldihydrolipoyllysine (R02570, EC 2.3.1.61). Catalysed by 2-oxoglutarate dehydrogenase E2 component (dihydrolipoamide succinyltransferase): sucB.

Name of this pathway: Lipoic acid metabolism - Haemophilus influenzae KR494 (serotype f)
KEGG pathway hik00785
Class: Metabolism > Metabolism of cofactors and vitamins

Modules complete in this genome
* Pyruvate oxidation, pyruvate => acetyl-CoA (M00307)
* Lipoic acid biosynthesis, plants and bacteria, octanoyl-ACP => dihydrolipoyl-E2/H (M00881)
